AGORA2 Salmonella enterica subsp enterica serovar Enteritidis str SE15 1: genome-scale metabolic model of Salmonella enterica subsp enterica serovar Enteritidis str SE15 1 (version 2.01)
AGORA2 reconstructs the metabolism of human-associated microbes: drafts from KBase/ModelSEED refined with the DEMETER pipeline (Heinken et al. 2023, PMID 36658342).

The model has 2338 reactions, 2116 metabolites and 1455 genes. Metabolites by compartment: cytosol 1716, extracellular space 200, periplasm 200.

Subsystems (reactions, genes):
- Transport, periplasmatic: 419, 0
- Exchange/demand reaction: 218, 111
- Glycerophospholipid metabolism: 203, 68
- Fatty acid synthesis: 131, 11
- Nucleotide interconversion: 85, 69
- Arginine and proline metabolism: 46, 72
- Xenobiotics metabolism: 44, 40
- Glycolysis/gluconeogenesis: 38, 62
- Cell wall biosynthesis: 38, 40
- Vitamin B12 metabolism: 36, 30
- Valine, leucine, and isoleucine metabolism: 34, 40
- Pyruvate metabolism: 34, 67
- Reactions with no subsystem: 34, 23
- Pentose phosphate pathway: 32, 53
- Pentose and glucuronate interconversions: 31, 56
- Lipopolysaccharide biosynthesis: 30, 33
- Methionine and cysteine metabolism: 29, 38
- Folate metabolism: 28, 30
- Fructose and mannose metabolism: 28, 58
- Ubiquinone and other terpenoid-quinone biosynthesis: 24, 19
- Starch and sucrose metabolism: 24, 27
- Tyrosine metabolism: 23, 37
- Citric acid cycle: 23, 38
- Pyrimidine synthesis: 23, 22
- Lysine metabolism: 22, 25
- Flavonoid, isoflavonoid, and polyphenol metabolism: 22, 21
- Glycine, serine, alanine, and threonine metabolism: 21, 38
- Fatty acid oxidation: 21, 21
- Phenylalanine metabolism: 20, 33
- Biotin metabolism: 19, 13
- Aminosugar metabolism: 19, 32
- NAD metabolism: 19, 29
- Histidine metabolism: 19, 28
- Terpenoid backbone biosynthesis: 19, 18
- Peptide metabolism: 18, 9
- Purine catabolism: 17, 23
- Propanoate metabolism: 16, 37
- Pyrimidine catabolism: 16, 20
- Tryptophan metabolism: 16, 28
- Miscellaneous: 16, 31
- Vitamin B6 metabolism: 15, 21
- Vitamin B2 metabolism: 15, 17
- Glyoxylate and dicarboxylate metabolism: 14, 37
- Thiamine metabolism: 14, 21
- CoA synthesis: 13, 12
- Glutathione metabolism: 13, 24
- Sulfur metabolism: 13, 21
- Purine synthesis: 13, 14
- Butanoate metabolism: 12, 12
- Glutamate metabolism: 12, 19
- Galactose metabolism: 12, 20
- Inositol phosphate metabolism: 12, 13
- Drug metabolism: 11, 2
- Alanine and aspartate metabolism: 11, 21
- Beta-alanine metabolism: 9, 18
- Ascorbate and aldarate metabolism: 9, 16
- Aminobenzoate degradation: 9, 11
- Heme synthesis: 9, 11
- Urea cycle: 8, 20
- Sphingolipid metabolism: 8, 7
- Others: 8, 11
- N-glycan degradation: 7, 8
- Plant polysaccharide degradation: 6, 4
- Nucleotide sugar metabolism: 6, 16
- Unassigned: 6, 18
- Methane metabolism: 5, 5
- Cholesterol metabolism: 5, 7
- O-glycan degradation: 5, 4
- Naphthalene degradation: 5, 3
- Nucleotide salvage pathway: 4, 6
- Phenylpropanoid biosynthesis: 4, 2
- Steroid metabolism: 4, 6
- Squalene and cholesterol synthesis: 4, 7
- Geraniol degradation: 4, 9
- Nitrogen metabolism: 4, 4
- Vitamin A metabolism: 4, 10
- Zeatin biosynthesis: 3, 3
- Fluorobenzoate degradation: 3, 1
- Tetrahydrobiopterin metabolism: 3, 2
- Primary amine metabolism: 3, 3
- Bile acid metabolism: 3, 2
- Fatty acid biosynthesis: 3, 2
- Taurine and hypotaurine metabolism: 3, 7
- Selenoamino acid metabolism: 3, 4
- ROS detoxification: 3, 9
- Polycyclic aromatic hydrocarbon degradation: 2, 1
- Toluene degradation: 2, 3
- Atrazine degradation: 2, 2
- Benzoate degradation: 2, 2
- Oxidative phosphorylation: 2, 4
- Biosynthesis of siderophore group nonribosomal peptides: 2, 3
- Nicotine degradation: 2, 2
- tRNA Charging: 2, 3
- Xylene degradation: 2, 1
- Histone phosphorylation: 2, 5
- Limonene and pinene degradation: 2, 3
- CoA catabolism: 2, 3
- Carbon fixation pathways in prokaryotes: 1, 4
- alpha-Linolenic acid metabolism: 1, 1
- Glycine, serine and threonine metabolism: 1, 1
- Phosphonate and phosphinate metabolism: 1, 1
- Transport, extracellular: 1, 0
- C5-branched dibasic acid metabolism: 1, 2
- Inorganic ion metabolism: 1, 1
- Arachidonic acid metabolism: 1, 2
- Alkaloid synthesis: 1, 1
- Chloroalkane and chloroalkene degradation: 1, 1
- D-Arginine and D-ornithine metabolism: 1, 2
- Oxalate metabolism: 1, 1
- Cyanoamino acid metabolism: 1, 5
- Aminophosphonate metabolism: 1, 2
- Lipoate metabolism: 1, 2
- Phosphatidylinositol phosphate metabolism: 1, 1
- Carbon fixation in photosynthetic organisms: 1, 1
- Isoquinoline alkaloid biosynthesis: 1, 1
- Bile acid synthesis: 1, 6